One subsystem of Path2Models BMID000000142277, a genome-scale metabolic model of Lactococcus lactis subsp. cremoris UC509.9: 4 reactions and 2 genes.
The model assigns no subsystems; reactions are grouped by the KEGG pathway of their KEGG reaction, so a group may be only a fragment of its pathway. Arrows are two-way because the pipeline did not curate directions.

- sedoheptulose 7-phosphate(2-) <-> D-glycero-beta-D-manno-heptose 7-phosphate in the intracellular. D-glycero-beta-D-manno-heptose-7-phosphate aldose-ketose-isomerase (EC 5.3.1.28), encoded by uc509_2045. KEGG R05645.
- D-glycero-beta-D-manno-heptose 1,7-bisphosphate + H2O <-> D-glycero-beta-D-manno-heptose 1-phosphate + phosphate in the intracellular. D-glycero-beta-D-manno-heptose 1,7-bisphosphate 7-phosphohydrolase (EC 3.1.3.82), encoded by uc509_2044. KEGG R05647.
- H2O + D-glycero-alpha-D-manno-heptose 1,7-bisphosphate <-> D-glycero-alpha-D-manno-heptose 1-phosphate + phosphate in the intracellular. D-glycero-alpha-D-manno-heptose 1,7-bisphosphate 7-phosphohydrolase (EC 3.1.3.83), encoded by uc509_2044. KEGG R09771.
- sedoheptulose 7-phosphate(2-) <-> D-glycero-alpha-D-manno-heptose 7-phosphate in the intracellular. D-glycero-alpha-D-manno-heptose 7-phosphate aldose-ketose-isomerase (EC 5.3.1.28), encoded by uc509_2045. KEGG R09769.

Subsystem: Lipopolysaccharide biosynthesis